Drug metabolism - cytochrome P450 in Lactobacillus delbrueckii subsp. indicus DSM 15996
Subsystem of Lactobacillus delbrueckii subsp. indicus DSM 15996 (Tjmoutinho/Lactobacillus), a genome-scale metabolic model of Lactobacillus delbrueckii subsp. indicus DSM 15996. It holds 3 reactions and 1 gene.
The model file names no subsystems; reactions are grouped by the subsystem or pathway that their identifiers have in BiGG, VMH, KEGG or MetaCyc, so a group may be only a fragment of its pathway.

reaction | equation | compartment | EC | gene rule | PMID
4-hydroxy-5-phenyltetrahydro-1,3-oxazin-2-one:NAD+ oxidoreductase | NAD + 4-Hydroxy-5-phenyltetrahydro-1,3-oxazin-2-one ⇌ NADH + H+ + 5-Phenyl-1,3-oxazinane-2,4-dione | cytosol | 1.1.1.1 | 1423824_._3_._peg_._1386 | -
alcophosphamide:NAD+ oxidoreductase | NADH + H+ + Aldophosphamide ⇌ NAD + Alcophosphamide | cytosol | 1.1.1.1 | 1423824_._3_._peg_._1386 | -
2-phenyl-1,3-propanediol monocarbamate:NAD+ oxidoreductase | NAD + 2-Phenyl-1,3-propanediol monocarbamate ⇌ NADH + H+ + 3-Carbamoyl-2-phenylpropionaldehyde | cytosol | 1.1.1.1 | 1423824_._3_._peg_._1386 | -